A KEGG organism pathway
Organism: Paracoccus seriniphilus (Prokaryotes > Bacteria > Alphaproteobacteria > Paracoccus) (part 2 of 3)
Projected from a reference pathway through KEGG orthologs, so not all of it need apply to this organism.

[Reaction sequence 16]
6. Maleic acid <=> Fumarate (R01087, EC 5.2.1.1). Catalysed by maleate isomerase: JHW44_09340, ndpH (JHW44_20165).

[Reaction sequence 17 (genes listed for only part of it)]
1. S,S-Dimethyl-beta-propiothetin <=> 3-(Methylthio)propanoate. Reaction R10333. No gene is listed for this step.
2. 3-(Methylthio)propanoate <=> 3-(Methylthio)propanoyl-CoA. ATP + 3-(Methylthio)propanoate + CoA <=> AMP + Diphosphate + 3-(Methylthio)propanoyl-CoA (R10820, EC 6.2.1.44). Catalysed by 3-(methylthio)propionyl---CoA ligase: JHW44_06165, JHW44_20285.
3. 3-(Methylthio)propanoyl-CoA <=> 3-(Methylthio)acryloyl-CoA. 3-(Methylthio)propanoyl-CoA + Acceptor <=> 3-(Methylthio)acryloyl-CoA + Reduced acceptor (R11130, EC 1.3.99.41). Catalysed by 3-(methylsulfanyl)propanoyl-CoA dehydrogenase: JHW44_02250, JHW44_11230.
4. 3-(Methylthio)acryloyl-CoA <=> Methanethiol + Acetaldehyde. 3-(Methylthio)acryloyl-CoA + 2 H2O <=> Acetaldehyde + Methanethiol + CoA + CO2 (R10936, EC 4.2.1.155). Catalysed by (methylthio)acryloyl-CoA hydratase: JHW44_00370.

[Further reactions]
- Crotonoyl-CoA <=> (S)-3-Hydroxybutanoyl-CoA. (S)-3-Hydroxybutanoyl-CoA <=> Crotonoyl-CoA + H2O (R03026, EC 4.2.1.17). Catalysed by 3-hydroxyacyl-CoA dehydrogenase / enoyl-CoA hydratase / 3-hydroxybutyryl-CoA epimerase: JHW44_11245.
- (S)-3-Hydroxybutanoyl-CoA <=> Acetoacetyl-CoA. (S)-3-Hydroxybutanoyl-CoA + NAD+ <=> Acetoacetyl-CoA + NADH + H+ (R01975, EC 1.1.1.35). Catalysed by 3-hydroxyacyl-CoA dehydrogenase / enoyl-CoA hydratase / 3-hydroxybutyryl-CoA epimerase: JHW44_11245; 3-hydroxyacyl-CoA dehydrogenase: JHW44_01960, JHW44_07275.
- Catechol <=> 2-Hydroxymuconate semialdehyde. Catechol + Oxygen <=> 2-Hydroxymuconate semialdehyde (R00816, EC 1.13.11.2). Catalysed by catechol 2,3-dioxygenase: JHW44_19125.
- 4-Methylcatechol <=> 2-Hydroxy-5-methyl-cis,cis-muconic semialdehyde. 4-Methylcatechol + Oxygen <=> 2-Hydroxy-5-methyl-cis,cis-muconic semialdehyde (R05295, EC 1.13.11.2). Catalysed by catechol 2,3-dioxygenase: JHW44_19125.
- 5-Oxopentanoate <=> Glutarate. 5-Oxopentanoate + NAD+ + H2O <=> Glutarate + NADH + H+ (R02401, EC 1.2.1.20). Catalysed by succinate-semialdehyde dehydrogenase / glutarate-semialdehyde dehydrogenase: JHW44_02070, JHW44_13980, JHW44_17020, JHW44_18610, JHW44_19395.
- Glutaryl-CoA <=> Crotonoyl-CoA. Glutaryl-CoA + Electron-transferring flavoprotein <=> Crotonoyl-CoA + Reduced electron-transferring flavoprotein + CO2 (R02488, EC 1.3.8.6). Catalysed by glutaryl-CoA dehydrogenase: JHW44_11555.
- D-Lysine <=> 6-Amino-2-oxohexanoate (R13034). Catalysed by D-lysine oxidase: JHW44_10700.
- Delta1-Piperideine-2-carboxylate <=> L-Pipecolate. L-Pipecolate + NADP+ <=> Delta1-Piperideine-2-carboxylate + NADPH + H+ (R02203, EC 1.5.1.21). Catalysed by delta1-piperideine-2-carboxylate reductase: JHW44_17905.
- L-Pipecolate <=> (S)-2,3,4,5-Tetrahydropyridine-2-carboxylate. (S)-2,3,4,5-Tetrahydropyridine-2-carboxylate <=> L-Pipecolate (R08414). Catalysed by L-pipecolate oxidase: JHW44_15005, JHW44_17640.
- L-2-Aminoadipate 6-semialdehyde <=> L-2-Aminoadipate (R13037). Catalysed by L-aminoadipate-semialdehyde dehydrogenase: JHW44_16830.
- 2-Oxoadipate <=> (R)-2-Hydroxyglutarate. 2-Oxoadipate + Oxygen <=> (R)-2-Hydroxyglutarate + CO2 (R13011, EC 1.13.11.93). Catalysed by 2-oxoadipate dioxygenase/decarboxylase: JHW44_16835.
- trans-Cinnamate <=> cis-3-(3-Carboxyethenyl)-3,5-cyclohexadiene-1,2-diol. trans-Cinnamate + Oxygen + NADH + H+ <=> cis-3-(3-Carboxyethenyl)-3,5-cyclohexadiene-1,2-diol + NAD+ (R06783, EC 1.14.12.19). Catalysed by 3-phenylpropionate/trans-cinnamate dioxygenase ferredoxin reductase component: JHW44_02710, JHW44_04305, JHW44_15510; 3-phenylpropionate/trans-cinnamate dioxygenase ferredoxin component: JHW44_13765.
- trans-3-Hydroxycinnamate <=> trans-2,3-Dihydroxycinnamate. trans-3-Hydroxycinnamate + Oxygen + NADH + H+ <=> trans-2,3-Dihydroxycinnamate + H2O + NAD+ (R06787, EC 1.14.13.127). Catalysed by 3-(3-hydroxy-phenyl)propionate hydroxylase: JHW44_19940.
- 2-(1,2-Epoxy-1,2-dihydrophenyl)acetyl-CoA <=> 2-Oxepin-2(3H)-ylideneacetyl-CoA (R09837, EC 5.3.3.18). Catalysed by 2-(1,2-epoxy-1,2-dihydrophenyl)acetyl-CoA isomerase: JHW44_08365.
- 3-Oxo-5,6-dehydrosuberyl-CoA <=> 5-Carboxy-2-pentenoyl-CoA. 3-Oxo-5,6-dehydrosuberyl-CoA + CoA <=> 5-Carboxy-2-pentenoyl-CoA + Acetyl-CoA (R09839, EC 2.3.1.223). Catalysed by 2-(1,2-epoxy-1,2-dihydrophenyl)acetyl-CoA isomerase: JHW44_08365.
- 5-Carboxy-2-pentenoyl-CoA <=> (3S)-3-Hydroxyadipyl-CoA. 5-Carboxy-2-pentenoyl-CoA + H2O <=> (3S)-3-Hydroxyadipyl-CoA (R06942, EC 4.2.1.17). Catalysed by 3-hydroxyacyl-CoA dehydrogenase / enoyl-CoA hydratase / 3-hydroxybutyryl-CoA epimerase: JHW44_11245.
- (3S)-3-Hydroxyadipyl-CoA <=> 3-Oxoadipyl-CoA. (3S)-3-Hydroxyadipyl-CoA + NAD+ <=> 3-Oxoadipyl-CoA + NADH + H+ (R06941, EC 1.1.1.157, 1.1.1.35). Catalysed by 3-hydroxybutyryl-CoA dehydrogenase: JHW44_03040; 3-hydroxyacyl-CoA dehydrogenase / enoyl-CoA hydratase / 3-hydroxybutyryl-CoA epimerase: JHW44_11245.
- 3-Oxoadipyl-CoA <=> Succinyl-CoA. Succinyl-CoA + Acetyl-CoA <=> CoA + 3-Oxoadipyl-CoA (R00829, EC 2.3.1.16). Catalysed by acetyl-CoA acyltransferase: JHW44_01965.
- Acetate <=> Acetyl-CoA. ATP + Acetate + CoA <=> AMP + Diphosphate + Acetyl-CoA (R00235, EC 6.2.1.1). Catalysed by acetyl-CoA synthetase: acs (JHW44_08305), JHW44_14190, JHW44_17685.
- Formate + Tetrahydrofolate <=> 10-Formyltetrahydrofolate. Tetrahydrofolate + Formate + ATP <=> ADP + Orthophosphate + 10-Formyltetrahydrofolate (R00943, EC 6.3.4.3). Catalysed by formate--tetrahydrofolate ligase: JHW44_11350.
- 10-Formyltetrahydrofolate <=> 5,10-Methenyltetrahydrofolate. 5,10-Methenyltetrahydrofolate + H2O <=> 10-Formyltetrahydrofolate + H+ (R01655, EC 3.5.4.9). Catalysed by methylenetetrahydrofolate dehydrogenase (NADP+) / methenyltetrahydrofolate cyclohydrolase: folD (JHW44_03625), folD (JHW44_16590), folD (JHW44_16705).
- 5,10-Methenyltetrahydrofolate <=> 5,10-Methylenetetrahydrofolate. 5,10-Methylenetetrahydrofolate + NADP+ <=> 5,10-Methenyltetrahydrofolate + NADPH (R01220, EC 1.5.1.5). Catalysed by methylenetetrahydrofolate dehydrogenase (NADP+) / methenyltetrahydrofolate cyclohydrolase: folD.
- 5,10-Methylenetetrahydrofolate <=> 5-Methyltetrahydrofolate. 5-Methyltetrahydrofolate + NAD+ <=> 5,10-Methylenetetrahydrofolate + NADH + H+ (R07168, EC 1.5.1.54). Catalysed by methylenetetrahydrofolate reductase (NADH): JHW44_07895, metF (JHW44_12270).
- 5-Aminopentanal <=> 5-Aminopentanoate. 5-Aminopentanal + NAD+ + H2O <=> 5-Aminopentanoate + NADH + H+ (R12215, EC 1.2.1.19). Catalysed by aminobutyraldehyde dehydrogenase: JHW44_04320.
- (2R)-3-Sulfolactate <=> 3-Sulfopyruvate. (2R)-3-Sulfolactate + NAD+ <=> 3-Sulfopyruvate + NADH + H+ (R07136, EC 1.1.1.37). Catalysed by malate dehydrogenase: mdh.
- D-Galactonate <=> 2-Dehydro-3-deoxy-D-galactonate. D-Galactonate <=> 2-Dehydro-3-deoxy-D-galactonate + H2O (R03033, EC 4.2.1.6). Catalysed by galactonate dehydratase: JHW44_15385.
- L-Ribulose 5-phosphate <=> D-Xylulose 5-phosphate (R05850, EC 5.1.3.4). Catalysed by L-ribulose-5-phosphate 4-epimerase: JHW44_20035.
- Trimethylamine <=> 2-(Methylthio)ethanesulfonate. Trimethylamine + Coenzyme M <=> 2-(Methylthio)ethanesulfonate + Dimethylamine (R09124, EC 2.1.1.250). Catalysed by trimethylamine---corrinoid protein Co-methyltransferase: JHW44_08985.
- 3-Oxopropanoate <=> Acetyl-CoA. 3-Oxopropanoate + CoA + NAD+ <=> Acetyl-CoA + CO2 + NADH + H+ (R00705, EC 1.2.1.18, 1.2.1.27). Catalysed by malonate-semialdehyde dehydrogenase (acetylating) / methylmalonate-semialdehyde dehydrogenase: JHW44_10860.
- 3-Oxopropanoate <=> Acetyl-CoA. 3-Oxopropanoate + CoA + NADP+ <=> Acetyl-CoA + CO2 + NADPH + H+ (R00706, EC 1.2.1.18). Catalysed by malonate-semialdehyde dehydrogenase (acetylating) / methylmalonate-semialdehyde dehydrogenase: JHW44_10860.
- 6-Phospho-D-gluconate <=> 2-Dehydro-3-deoxy-6-phospho-D-gluconate. 6-Phospho-D-gluconate <=> 2-Dehydro-3-deoxy-6-phospho-D-gluconate + H2O (R02036, EC 4.2.1.12). Catalysed by phosphogluconate dehydratase: JHW44_09225.
- Oxaloacetate <=> Phosphoenolpyruvate. ATP + Oxaloacetate <=> ADP + Phosphoenolpyruvate + CO2 (R00341, EC 4.1.1.49). Catalysed by phosphoenolpyruvate carboxykinase (ATP): JHW44_02995.
- Nitrate <=> Nitrite. Nitrate + Hydroquinone <=> Nitrite + Quinone + H2O (R09497, EC 1.7.5.1). Catalysed by nitrate reductase / nitrite oxidoreductase, alpha subunit: JHW44_16500; nitrate reductase / nitrite oxidoreductase, beta subunit: narH; nitrate reductase gamma subunit: narI.
- Methanol <=> Formaldehyde. Methanol + 2 Ferricytochrome cL <=> Formaldehyde + 2 Ferrocytochrome cL + 2 H+ (R01146, EC 1.1.2.10). Catalysed by lanthanide-dependent methanol dehydrogenase: JHW44_01030.
- Thiosulfate <=> Sulfate. Thiosulfate + 5 H2O + 8 Ferricytochrome c <=> 2 Sulfate + 8 Ferrocytochrome c + 10 H+ (R10151). Catalysed by L-cysteine S-thiosulfotransferase: soxA (JHW44_02795); L-cysteine S-thiosulfotransferase: soxX (JHW44_02780); S-sulfosulfanyl-L-cysteine sulfohydrolase: soxB (JHW44_02800); sulfur-oxidizing protein SoxY: soxY (JHW44_02785), JHW44_13560, JHW44_14830; sulfur-oxidizing protein SoxZ: soxZ (JHW44_02790).
- Anthranilate <=> Catechol. Anthranilate + Oxygen + NADH + H+ <=> Catechol + Ammonia + CO2 + NAD+ (R00823, EC 1.14.12.1). Catalysed by anthranilate 1,2-dioxygenase small subunit: JHW44_20195.
- Anthranilate <=> Catechol. Anthranilate + Oxygen + NADPH + H+ <=> Catechol + Ammonia + CO2 + NADP+ (R00825, EC 1.14.12.1). Catalysed by anthranilate 1,2-dioxygenase small subunit: JHW44_20195.
- (Z)-But-2-ene-1,2,3-tricarboxylate <=> (2S,3R)-3-Hydroxybutane-1,2,3-tricarboxylate. (2S,3R)-3-Hydroxybutane-1,2,3-tricarboxylate <=> (Z)-But-2-ene-1,2,3-tricarboxylate + H2O (R04425, EC 4.2.1.99). Catalysed by aconitate hydratase 2 / 2-methylisocitrate dehydratase: JHW44_19440; aconitate hydratase A / 2-methylisocitrate dehydratase: acnA.
- Acetaldehyde <=> Acetate. Acetaldehyde + NAD+ + H2O <=> Acetate + NADH + H+ (R00710, EC 1.2.1.3). Catalysed by aldehyde dehydrogenase (NAD+): JHW44_01785, JHW44_07265, JHW44_13190, JHW44_14215, JHW44_14625, JHW44_15380, JHW44_18165, JHW44_19405.
- Acetate <=> Acetyl-CoA. ATP + Acetate + CoA <=> ADP + Acetyl-CoA + Orthophosphate (R00229, EC 6.2.1.13). Catalysed by acetate---CoA ligase (ADP-forming): JHW44_13900.
- Acetaldehyde <=> Acetate. Acetaldehyde + NADP+ + H2O <=> Acetate + NADPH + H+ (R00711, EC 1.2.1.-). Catalysed by aldehyde dehydrogenase: JHW44_13495.
- Glycolaldehyde <=> Glycolate. Glycolaldehyde + NAD+ + H2O <=> Glycolate + NADH + H+ (R01333, EC 1.2.1.21). Catalysed by lactaldehyde dehydrogenase / glycolaldehyde dehydrogenase: JHW44_17610.
- Glycolate <=> Glyoxylate. Glycolate + NADP+ <=> Glyoxylate + NADPH + H+ (R00465, EC 1.1.1.79). Catalysed by glyoxylate/hydroxypyruvate reductase: JHW44_08730, JHW44_11650, JHW44_19365.
- Glycolate <=> Glyoxylate. Glycolate + Oxygen <=> Glyoxylate + Hydrogen peroxide (R00475, EC 1.1.3.15). Catalysed by glycolate dehydrogenase FAD-linked subunit: JHW44_08885; glycolate dehydrogenase FAD-binding subunit: JHW44_08880; glycolate dehydrogenase iron-sulfur subunit: glcF (JHW44_08875).
- Glycolate <=> Glyoxylate. Glycolate + Acceptor <=> Glyoxylate + Reduced acceptor (R00476, EC 1.1.99.14). Catalysed by glycolate dehydrogenase FAD-linked subunit: JHW44_08885; glycolate dehydrogenase FAD-binding subunit: JHW44_08880; glycolate dehydrogenase iron-sulfur subunit: glcF.
- Glycolate <=> Glyoxylate. Glycolate + NAD+ <=> Glyoxylate + NADH + H+ (R00717, EC 1.1.1.26). Catalysed by glyoxylate reductase: JHW44_05285.
- Succinate <=> Succinyl-CoA. Succinyl-CoA + Acetate <=> Acetyl-CoA + Succinate (R10343, EC 2.8.3.18). Catalysed by succinyl-CoA:acetate CoA-transferase: JHW44_15135.
- Fumarate + Acetoacetate <=> 4-Fumarylacetoacetate. Acetoacetate + Fumarate <=> 4-Fumarylacetoacetate + H2O (R01364, EC 3.7.1.2). Catalysed by fumarylacetoacetase: fahA (JHW44_19970).
- Pyruvate <=> Phosphoenolpyruvate. ATP + Pyruvate <=> ADP + Phosphoenolpyruvate (R00200, EC 2.7.1.40). Catalysed by pyruvate kinase: pyk (JHW44_10225).
- Pyruvate <=> Acetyl-CoA. Pyruvate + CoA + NAD+ <=> Acetyl-CoA + CO2 + NADH + H+ (R00209, EC 1.2.1.104). Catalysed by pyruvate dehydrogenase E1 component subunit alpha: pdhA (JHW44_03905); pyruvate dehydrogenase E1 component subunit beta: JHW44_03900; dihydrolipoyl dehydrogenase: lpdA (JHW44_06150), lpdA (JHW44_08090), lpdA (JHW44_14660); pyruvate dehydrogenase E2 component (dihydrolipoyllysine-residue acetyltransferase): JHW44_03895.
- Pyruvate + Succinate semialdehyde <=> 2,4-Dihydroxyhept-2-enedioate. Succinate semialdehyde + Pyruvate <=> 2,4-Dihydroxyhept-2-enedioate (R01647, EC 4.1.2.52). Catalysed by 4-hydroxy-2-oxoheptanedioate aldolase: JHW44_15315.
- Succinate semialdehyde <=> Succinate. Succinate semialdehyde + NAD+ + H2O <=> Succinate + NADH + H+ (R00713, EC 1.2.1.16). Catalysed by succinate-semialdehyde dehydrogenase / glutarate-semialdehyde dehydrogenase: JHW44_02070, JHW44_13980, JHW44_17020, JHW44_18610, JHW44_19395.
- Succinate semialdehyde <=> Succinate. Succinate semialdehyde + NADP+ + H2O <=> Succinate + NADPH + H+ (R00714, EC 1.2.1.16, 1.2.1.79). Catalysed by succinate-semialdehyde dehydrogenase / glutarate-semialdehyde dehydrogenase: JHW44_02070, JHW44_13980, JHW44_17020, JHW44_18610, JHW44_19395.
- (S)-3-Hydroxybutanoyl-CoA <=> Acetoacetyl-CoA. (S)-3-Hydroxybutanoyl-CoA + NADP+ <=> Acetoacetyl-CoA + NADPH + H+ (R01976, EC 1.1.1.157). Catalysed by 3-hydroxybutyryl-CoA dehydrogenase: JHW44_03040.
- Adipyl-CoA <=> 5-Carboxy-2-pentenoyl-CoA. Adipyl-CoA + FAD <=> 5-Carboxy-2-pentenoyl-CoA + FADH2 (R06943, EC 1.3.99.-). Catalysed by acyl-CoA dehydrogenase: JHW44_13880.
- L-Glutamate <=> L-Glutamine. 2 L-Glutamate + NADP+ <=> L-Glutamine + 2-Oxoglutarate + NADPH + H+ (R00114, EC 1.4.1.13). Catalysed by glutamate synthase (NADPH) large chain: gltB; glutamate synthase (NADPH) small chain: JHW44_12780.
- L-Glutamate <=> 2-Oxoglutarate. L-Glutamate + NAD+ + H2O <=> 2-Oxoglutarate + Ammonia + NADH + H+ (R00243, EC 1.4.1.3). Catalysed by glutamate dehydrogenase (NAD(P)+): JHW44_02240.
- 2-Oxoglutarate <=> Succinyl-CoA. 2-Oxoglutarate + CoA + NAD+ <=> Succinyl-CoA + CO2 + NADH + H+ (R08549, EC 1.2.1.105). Catalysed by 2-oxoglutarate dehydrogenase E1 component: JHW44_08070; dihydrolipoyl dehydrogenase: lpdA; 2-oxoglutarate dehydrogenase E2 component (dihydrolipoamide succinyltransferase): odhB (JHW44_08075).
- 4-Aminobutanoate <=> Succinate semialdehyde. 4-Aminobutanoate + 2-Oxoglutarate <=> Succinate semialdehyde + L-Glutamate (R01648, EC 2.6.1.19). Catalysed by 4-aminobutyrate aminotransferase: JHW44_13165.
- L-Glutamate <=> L-Glutamyl-tRNA(Glu). tRNA(Glu) + L-Glutamate + ATP <=> L-Glutamyl-tRNA(Glu) + Diphosphate + AMP (R05578, EC 6.1.1.17). Catalysed by glutamyl-tRNA synthetase: JHW44_01330, JHW44_11865.
- 5-Aminolevulinate <=> Porphobilinogen. 2 5-Aminolevulinate <=> Porphobilinogen + 2 H2O (R00036, EC 4.2.1.24). Catalysed by porphobilinogen synthase: hemB (JHW44_10110).
- Porphobilinogen <=> Hydroxymethylbilane. 4 Porphobilinogen + H2O <=> Hydroxymethylbilane + 4 Ammonia (R00084, EC 2.5.1.61). Catalysed by hydroxymethylbilane synthase: hemC (JHW44_05580).
- Hydroxymethylbilane <=> Uroporphyrinogen III. Hydroxymethylbilane <=> Uroporphyrinogen III + H2O (R03165, EC 4.2.1.75). Catalysed by uroporphyrinogen-III synthase: JHW44_02930.
- Uroporphyrinogen III <=> Precorrin 2. 2 S-Adenosyl-L-methionine + Uroporphyrinogen III <=> 2 S-Adenosyl-L-homocysteine + Precorrin 2 (R03194, EC 2.1.1.107). Catalysed by uroporphyrin-III C-methyltransferase: cobA (JHW44_12855).
- 3-Phospho-D-glycerate <=> 3-Phosphonooxypyruvate. 3-Phospho-D-glycerate + NAD+ <=> 3-Phosphonooxypyruvate + NADH + H+ (R01513, EC 1.1.1.95). Catalysed by D-3-phosphoglycerate dehydrogenase / 2-oxoglutarate reductase: JHW44_01245, JHW44_18940.
- D-Ribose 5-phosphate <=> 5-Phospho-alpha-D-ribose 1-diphosphate. ATP + D-Ribose 5-phosphate <=> AMP + 5-Phospho-alpha-D-ribose 1-diphosphate (R01049, EC 2.7.6.1). Catalysed by ribose-phosphate pyrophosphokinase: JHW44_10025.
- D-Lysine <=> 6-Amino-2-oxohexanoate. D-Lysine + 2-Oxo acid <=> 6-Amino-2-oxohexanoate + D-Amino acid (R02851, EC 2.6.1.21). Catalysed by D-alanine transaminase: JHW44_10235, JHW44_19210.
- L-Serine <=> O-Acetyl-L-serine. L-Serine + Acetyl-CoA <=> O-Acetyl-L-serine + CoA (R00586, EC 2.3.1.30). Catalysed by serine O-acetyltransferase: cysE (JHW44_04915), JHW44_08940.
- Hydrogen sulfide + O-Acetyl-L-serine <=> Acetate + L-Cysteine. O-Acetyl-L-serine + Hydrogen sulfide <=> L-Cysteine + Acetate (R00897, EC 2.5.1.47). Catalysed by cysteine synthase: JHW44_07435.
- L-Serine <=> 5,10-Methylenetetrahydromethanopterin. L-Serine + 5,6,7,8-Tetrahydromethanopterin <=> 5,10-Methylenetetrahydromethanopterin + Glycine + H2O (R09099, EC 2.1.2.1). Catalysed by glycine hydroxymethyltransferase: JHW44_09545, JHW44_14460.
- 2-Phospho-D-glycerate <=> 3-Phospho-D-glycerate (R01518, EC 5.4.2.12). Catalysed by 2,3-bisphosphoglycerate-independent phosphoglycerate mutase: JHW44_01640.
- alpha-D-Glucose 6-phosphate <=> beta-D-Fructose 6-phosphate (R02740, EC 5.3.1.9). Catalysed by glucose-6-phosphate isomerase: pgi.
- Homogentisate <=> 4-Maleylacetoacetate. Homogentisate + Oxygen <=> 4-Maleylacetoacetate (R02519, EC 1.13.11.5). Catalysed by homogentisate 1,2-dioxygenase: JHW44_19965.
- 4-Maleylacetoacetate <=> 4-Fumarylacetoacetate (R03181, EC 5.2.1.2). Catalysed by maleylacetoacetate isomerase: maiA (JHW44_19975).
- 3-Fumarylpyruvate <=> Fumarate + Pyruvate. 3-Fumarylpyruvate + H2O <=> Fumarate + Pyruvate (R01085, EC 3.7.1.20). Catalysed by fumarylpyruvate hydrolase: JHW44_18445.
- Formate <=> CO2. Formate + NAD+ <=> H+ + CO2 + NADH (R00519, EC 1.17.1.9). Catalysed by formate dehydrogenase major subunit: fdhF (JHW44_04525); formate dehydrogenase iron-sulfur subunit: JHW44_04520; formate dehydrogenase subunit delta: JHW44_04535; formate dehydrogenase subunit gamma: JHW44_04515.
- 4-Hydroxybenzoate <=> 4-Hydroxybenzoyl-CoA. 4-Hydroxybenzoyl-CoA + H2O <=> 4-Hydroxybenzoate + CoA (R01301, EC 3.1.2.23). Catalysed by 4-hydroxybenzoyl-CoA thioesterase: JHW44_12640.
- 2,3-Dihydroxybenzoate <=> Catechol. 2,3-Dihydroxybenzoate <=> Catechol + CO2 (R00821, EC 4.1.1.46). Catalysed by 2,3-dihydroxybenzoate decarboxylase: JHW44_20185.
- 2,3-Dihydroxytoluene <=> 2-Hydroxy-6-keto-2,4-heptadienoate. 2,3-Dihydroxytoluene + Oxygen <=> 2-Hydroxy-6-keto-2,4-heptadienoate (R04089, EC 1.13.11.2). Catalysed by catechol 2,3-dioxygenase: JHW44_19125.
- Methylamine <=> Formaldehyde. Methylamine + H2O + 2 Amicyanin <=> Formaldehyde + Ammonia + 2 Reduced amicyanin + 2 H+ (R00606, EC 1.4.9.1). Catalysed by quinohemoprotein amine dehydrogenase: peaA (JHW44_17740).
- Formaldehyde <=> S-(Hydroxymethyl)glutathione. Glutathione + Formaldehyde <=> S-(Hydroxymethyl)glutathione (R06982, EC 4.4.1.22). Catalysed by S-(hydroxymethyl)glutathione synthase: gfa (JHW44_01010).
- S-(Hydroxymethyl)glutathione <=> S-Formylglutathione. S-(Hydroxymethyl)glutathione + NAD+ <=> S-Formylglutathione + NADH + H+ (R06983, EC 1.1.1.284). Catalysed by S-(hydroxymethyl)glutathione dehydrogenase / alcohol dehydrogenase: JHW44_01015, JHW44_15515, JHW44_16430.
- S-Formylglutathione <=> Formate. S-Formylglutathione + H2O <=> Formate + Glutathione (R00527, EC 3.1.2.12). Catalysed by S-formylglutathione hydrolase: fghA (JHW44_01025).
- N-Methyl-L-glutamate <=> Formaldehyde. N-Methyl-L-glutamate + Acceptor + H2O <=> L-Glutamate + Formaldehyde + Reduced acceptor (R00609, EC 1.5.99.5). Catalysed by methylglutamate dehydrogenase subunit B: JHW44_17225.
- D-Gluconic acid <=> 6-Phospho-D-gluconate. ATP + D-Gluconic acid <=> ADP + 6-Phospho-D-gluconate (R01737, EC 2.7.1.12). Catalysed by gluconokinase: JHW44_12920.
- 2-Dehydro-3-deoxy-D-gluconate <=> (4S)-4,6-Dihydroxy-2,5-dioxohexanoate. 2-Dehydro-3-deoxy-D-gluconate + NAD+ <=> (4S)-4,6-Dihydroxy-2,5-dioxohexanoate + NADH + H+ (R01542, EC 1.1.1.127). Catalysed by 2-dehydro-3-deoxy-D-gluconate 5-dehydrogenase: JHW44_17595.
- L-Aspartate 4-semialdehyde <=> (2S,4S)-4-Hydroxy-2,3,4,5-tetrahydrodipicolinate. L-Aspartate 4-semialdehyde + Pyruvate <=> (2S,4S)-4-Hydroxy-2,3,4,5-tetrahydrodipicolinate + H2O (R10147, EC 4.3.3.7). Catalysed by 4-hydroxy-tetrahydrodipicolinate synthase: JHW44_12245.
- 5-Hydroxyectoine <=> (2S,3S)-2-Acetamido-3-hydroxy-4-aminobutyrate. 5-Hydroxyectoine + H2O <=> (2S,3S)-2-Acetamido-3-hydroxy-4-aminobutyrate (R13638, EC 3.5.4.44). Catalysed by ectoine hydrolase: doeA.
- (2S,3S)-2-Acetamido-3-hydroxy-4-aminobutyrate <=> 4-Amino-L-allothreonine. (2S,3S)-2-Acetamido-3-hydroxy-4-aminobutyrate + H2O <=> 4-Amino-L-allothreonine + Acetate (R13639, EC 3.5.1.125). Catalysed by N2-acetyl-L-2,4-diaminobutanoate deacetylase: doeB.
- 3-Hydroxypimeloyl-CoA <=> 3-Oxopimeloyl-CoA. 3-Hydroxypimeloyl-CoA + NAD+ <=> 3-Oxopimeloyl-CoA + NADH + H+ (R05305, EC 1.1.1.35). Catalysed by 3-hydroxyacyl-CoA dehydrogenase / enoyl-CoA hydratase / 3-hydroxybutyryl-CoA epimerase: JHW44_11245; 3-hydroxyacyl-CoA dehydrogenase: JHW44_01960, JHW44_07275.
- 3-Oxopimeloyl-CoA <=> Glutaryl-CoA. 3-Oxopimeloyl-CoA + CoA <=> Glutaryl-CoA + Acetyl-CoA (R05586, EC 2.3.1.16). Catalysed by acetyl-CoA acyltransferase: JHW44_01965.
- Dimethylamine <=> Methylamine. Dimethylamine + H2O + Electron-transferring flavoprotein <=> Methylamine + Formaldehyde + Reduced electron-transferring flavoprotein (R01588, EC 1.5.8.1). Catalysed by dimethylamine/trimethylamine dehydrogenase: JHW44_16105.
- Trimethylamine <=> Dimethylamine. Trimethylamine + H2O + Electron-transferring flavoprotein <=> Dimethylamine + Formaldehyde + Reduced electron-transferring flavoprotein (R02511, EC 1.5.8.2). Catalysed by dimethylamine/trimethylamine dehydrogenase: JHW44_16105.
- Xanthine <=> Urate. Xanthine + NAD+ + H2O <=> Urate + NADH + H+ (R02103, EC 1.17.1.4). Catalysed by xanthine dehydrogenase small subunit: xdhA (JHW44_10480); xanthine dehydrogenase large subunit: xdhB (JHW44_10475).
- 5-Hydroxyisourate <=> 5-Hydroxy-2-oxo-4-ureido-2,5-dihydro-1H-imidazole-5-carboxylate. 5-Hydroxyisourate + H2O <=> 5-Hydroxy-2-oxo-4-ureido-2,5-dihydro-1H-imidazole-5-carboxylate (R06601, EC 3.5.2.17). Catalysed by 5-hydroxyisourate hydrolase: uraH (JHW44_10500).
- (S)-Allantoin <=> Allantoate. (S)-Allantoin + H2O <=> Allantoate (R02425, EC 3.5.2.5). Catalysed by allantoinase: puuE (JHW44_10515).
- Urea <=> HCO3- + Ammonia. Urea + 2 H2O <=> HCO3- + 2 Ammonia (R13420, EC 3.5.1.5). Catalysed by urease subunit alpha: ureC (JHW44_12000); urease subunit beta: JHW44_11995; urease subunit gamma: JHW44_11985.
- Ammonia <=> L-Glutamine. ATP + L-Glutamate + Ammonia <=> ADP + Orthophosphate + L-Glutamine (R00253, EC 6.3.1.2). Catalysed by glutamine synthetase: JHW44_03300, glnA (JHW44_05695), JHW44_08260, JHW44_13695.
- (S)-Ureidoglycine <=> (S)-Ureidoglycolate. (S)-Ureidoglycine + H2O <=> (S)-Ureidoglycolate + Ammonia (R05554, EC 3.5.3.26). Catalysed by (S)-ureidoglycine aminohydrolase: JHW44_10520.
- Acrylic acid <=> Acrylamide. Acrylic acid + Ammonia <=> Acrylamide + H2O (R05551, EC 3.5.1.4). Catalysed by amidase: JHW44_15770.
- 3'-Phosphoadenylyl sulfate <=> Adenylyl sulfate. 3'-Phosphoadenylyl sulfate + H2O <=> Adenylyl sulfate + Orthophosphate (R00508, EC 3.1.3.7). Catalysed by 3'(2'), 5'-bisphosphate nucleotidase: cysQ (JHW44_13300).
- Sulfite <=> Sulfate. Sulfite + Quinone + H2O <=> Sulfate + Hydroquinone (R11487, EC 1.8.5.6). Catalysed by sulfite dehydrogenase (quinone) subunit SoeA: JHW44_08695; sulfite dehydrogenase (quinone) subunit SoeB: JHW44_08690; sulfite dehydrogenase (quinone) subunit SoeC: JHW44_08685.

This pathway is Microbial metabolism in diverse environments - Paracoccus seriniphilus.
KEGG pathway psew01120
